One subsystem of AGORA2 Lachnoclostridium nov ERR2230151, a genome-scale metabolic model of Lachnoclostridium nov ERR2230151, version 2.01: 10 reactions and 21 genes.
Reactions are grouped by the subsystem they have in other AGORA2 strains.

1. D-Fructose 1-Phosphate D-Glyceraldehyde-3-Phosphate-Lyase, EC 4.1.2.13
   D-Fructose 1-phosphate ⇌ Dihydroxyacetone phosphate + D-Glyceraldehyde  (cytoplasm)
   Genes: ERR2230151.contigs.RAST.CDS.3121 or ERR2230151.contigs.RAST.CDS.3327 or ERR2230151.contigs.RAST.CDS.1710 or ERR2230151.contigs.RAST.CDS.3400 or ERR2230151.contigs.RAST.CDS.2081 or ERR2230151.contigs.RAST.CDS.51

2. Rhamnulose-1-phosphate aldolase, EC 4.1.2.19
   L-Rhamnulose 1-phosphate ⇌ Dihydroxyacetone phosphate + (S)-lactaldehyde  (cytoplasm)
   Genes: ERR2230151.contigs.RAST.CDS.3234

3. Mannose-6-Phosphate Isomerase, EC 5.3.1.8
   D-Mannose 6-phosphate ⇌ D-Fructose 6-phosphate  (cytoplasm)
   Genes: ERR2230151.contigs.RAST.CDS.3926 or ERR2230151.contigs.RAST.CDS.3822 or ERR2230151.contigs.RAST.CDS.2935

4. Alpha-galactosidase (EC 3.2.1.22)
   Water + mannotriose (beta-1,4) ⇌ D-Galactose + Melibiose  (cytoplasm)
   Genes: ERR2230151.contigs.RAST.CDS.921 or ERR2230151.contigs.RAST.CDS.1960 or ERR2230151.contigs.RAST.CDS.2699

5. L-rhamnose isomerase, EC 5.3.1.14
   L-Rhamnose ⇌ L-Rhamnulose  (cytoplasm)
   Genes: ERR2230151.contigs.RAST.CDS.3233

6. rhamnulokinase, EC 2.7.1.5
   ATP + L-Rhamnulose → ADP + proton + L-Rhamnulose 1-phosphate  (cytoplasm)
   Genes: ERR2230151.contigs.RAST.CDS.3231 or ERR2230151.contigs.RAST.CDS.706

7. D-Sorbitol Dehydrogenase (D-Fructose Producing), EC 1.1.1.14, 1.1.1.15
   Nicotinamide adenine dinucleotide + D-glucitol → D-Fructose + proton + Nicotinamide adenine dinucleotide - reduced  (cytoplasm)
   Genes: ERR2230151.contigs.RAST.CDS.1587 or ERR2230151.contigs.RAST.CDS.3411

8. Hexokinase (D-Fructose:ATP), EC 2.7.1.1, 2.7.1.4
   ATP + D-Fructose → ADP + D-Fructose 6-phosphate + proton  (cytoplasm)
   Genes: ERR2230151.contigs.RAST.CDS.3823

9. xylose isomerase, EC 5.3.1.5
   D-glucose ⇌ D-Fructose  (cytoplasm)
   Genes: ERR2230151.contigs.RAST.CDS.3642

10. L-sorbose 1-phosphate reductase, EC 1.1.1.-
   Nicotinamide adenine dinucleotide phosphate - reduced + L-Sorbose 1-phosphate ⇌ Nicotinamide adenine dinucleotide phosphate + D-Sorbitol 6-phosphate  (cytoplasm)
   Genes: ERR2230151.contigs.RAST.CDS.1482

Subsystem: Fructose and mannose metabolism